One subsystem of 2702.527 (emmamglass/bacterialvaginosis_interactions), a genome-scale metabolic model of Gardnerella vaginalis: 7 reactions and 9 genes.
The model file names no subsystems; reactions are grouped by the subsystem or pathway that their identifiers have in BiGG, VMH, KEGG or MetaCyc, so a group may be only a fragment of its pathway.
The model names genes by KEGG entries, such as bpsa:BBU_1201. These are probably homologs, not this organism's own genes.

- Nicotinate ribonucleotide + Dimethylbenzimidazole ⇌ Niacin + alpha-Ribazole 5'-phosphate + H+ in the cytosol. CobT (EC 2.4.2.21), encoded by bpsa:BBU_1201.
- Mg + Protoporphyrin + H2O + ATP ⇌ Mg-protoporphyrin IX + ADP + Phosphate + 3 H+ in the cytosol. Magnesium-protoporphyrin IX chelatase (EC 6.6.1.1), encoded by mka:MK0192 or ssan:NX02_18490.
- CoproporphyrinogenIII + 2 S-Adenosyl-L-methionine ⇌ ProtoporphyrinogenIX + 2 5'-Deoxyadenosine + 2 CO2 + 2 L-Methionine in the cytosol. Coproporphyrinogen-Iii:S-Adenosyl-L-Methionine Oxidoreductase(Decarboxylating) (EC 1.3.98.3, 1.3.99.22), encoded by dfo:Dform_00671.
- Co2+ + Sirohydrochlorin ⇌ Cobalt-precorrin 2 + 2 H+ in the cytosol. Anaerobic Cobalt Chelatase (EC 4.99.1.3), encoded by kal:KALB_1452.
- Cobalt-precorrin 5B + S-Adenosyl-L-methionine ⇌ Cobalt-precorrin 6 + S-Adenosyl-homocysteine + H+ in the cytosol. S-Adenosyl-L-Methionine:Cobalt-Precorrin-5B (C1)-Methyltransferase (EC 2.1.1.195), encoded by fpra:CG447_11805 or pth:PTH_0951.
- Adenosyl cobyrinate diamide + 4 H2O + 4 ATP + 4 L-Glutamine ⇌ Adenosylcobyric acid + 4 ADP + 4 Phosphate + 4 L-Glutamate + 4 H+ in the cytosol. adenosylcobyric acid synthase (glutamine-hydrolysing) (EC 6.3.5.10), encoded by fpra:CG447_11875.
- L-Glutamate1-semialdehyde ⇌ 5-Aminolevulinate in the cytosol. (S)-4-Amino-5-oxopentanoate 4,5-aminomutase (EC 5.4.3.8), encoded by ckp:ckrop_1905.

Subsystem: Porphyrin and chlorophyll metabolism